Pathway: Biosynthesis of various plant secondary metabolites - Streptococcus pneumoniae R6 (avirulent serotype 2)
KEGG pathway spr00999
Organism: Streptococcus pneumoniae R6 (avirulent serotype 2) (Prokaryotes > Bacteria > Bacilli > Streptococcus)
Derived from the reference map by orthology, which does not show that the pathway is active here.
Class: Metabolism > Biosynthesis of other secondary metabolites

## Reactions
  L-Methionine => S-Adenosyl-L-methionine. Orthophosphate + Diphosphate + S-Adenosyl-L-methionine <=> ATP + L-Methionine + H2O (R00177, EC 2.5.1.6). Catalysed by S-adenosylmethionine synthetase: metK (spr0671).
  cis-beta-D-Glucosyl-2-hydroxycinnamate => cis-2-Hydroxycinnamate. cis-beta-D-Glucosyl-2-hydroxycinnamate + H2O <=> cis-2-Hydroxycinnamate + D-Glucose (R04998, EC 3.2.1.21). Catalysed by beta-glucosidase: bgl2 (spr1833).
